230 (emmaatlls/git_repository_emma): Methionine Metabolism
Organism: an organism or community that the file does not name
21 reactions and 22 genes.
The model file names no subsystems; reactions are grouped by the subsystem or pathway that their identifiers have in BiGG, VMH, KEGG or MetaCyc, so a group may be only a fragment of its pathway.

reaction | equation | compartment | EC | gene rule | PMID
Homoserine O trans acetylase | Acetyl-CoA + L-Homoserine -> O Acetyl L homoserine + CoA | cytosol | 2.3.1.31 | OLAFBI_03020 or OLAFBI_03533 or OLAFBI_03536 | -
O acetylhomoserine  thiol  lyase | O Acetyl L homoserine + Hydrogen sulfide -> Acetate + H+ + L-Homocysteine | cytosol | 2.5.1.49 | OLAFBI_02772 or OLAFBI_03533 or OLAFBI_03541 | -
Metb1 (rev) | O Acetyl L homoserine + L-Cysteine <-> Acetate + L-Cystathionine + H+ | cytosol | 2.5.1.48 | OLAFBI_02772 | -
Cystathionine g lyase | L-Cystathionine + H2O -> 2-Oxobutanoate + L-Cysteine + Ammonium | cytosol | 4.4.1.1 | OLAFBI_02772 | -
O-succinylhomoserine lyase (L-cysteine) | L-Cysteine + O-Succinyl-L-homoserine -> L-Cystathionine + H+ + Succinate | cytosol | 2.5.1.48 | OLAFBI_02772 or OLAFBI_03533 | -
Cystathionine b-lyase | L-Cystathionine + H2O -> L-Homocysteine + Ammonium + Pyruvate | cytosol | 4.4.1.8 | OLAFBI_02772 or OLAFBI_04294 | -
Adenosylhomocysteinase | S-Adenosyl-L-homocysteine + H2O <-> Adenosine + L-Homocysteine | cytosol | 3.3.1.1 | OLAFBI_03635 | -
Cystathionine beta synthase | L-Homocysteine + L-Serine -> L-Cystathionine + H2O | cytosol | 4.2.1.22 | OLAFBI_04060 or OLAFBI_04724 | -
Homocysteine S-methyltransferase | S-Adenosyl-L-methionine + L-Homocysteine -> S-Adenosyl-L-homocysteine + H+ + L-Methionine | cytosol | 2.1.1.10 | OLAFBI_03872 | -
Cytosine 5 methyltransferase | S-Adenosyl-L-methionine + Cytosine <-> 5-Methylcytosine + S-Adenosyl-L-homocysteine + H+ | cytosol | 2.1.1.37 | - | -
Methionine adenosyltransferase | ATP + H2O + L-Methionine -> S-Adenosyl-L-methionine + Phosphate + Diphosphate | cytosol | 2.5.1.6 | OLAFBI_03531 | -
Methionine g lyase | H2O + L-Methionine -> 2-Oxobutanoate + Methanethiol + Ammonium | cytosol | 4.4.1.11 | OLAFBI_02772 or OLAFBI_03541 | -
Methionine oxidation (spontaneous) | Hydrogen peroxide + L-Methionine -> H2O + L-Methionine Sulfoxide | cytosol | - | none (spontaneous) | -
L-methionine-S-oxide reductase | L-Methionine Sulfoxide + Reduced thioredoxin -> H2O + L-Methionine + Oxidized thioredoxin | cytosol | 1.8.4.13, 1.8.4.14 | OLAFBI_00207 or OLAFBI_01334 or OLAFBI_02365 or OLAFBI_03384 or OLAFBI_03683 or (OLAFBI_00207 and OLAFBI_03492) or (OLAFBI_03384 and OLAFBI_03492) or (OLAFBI_03492 and OLAFBI_03683) | -
Methionine oxidation 2 (spontaneous) | Hydrogen peroxide + L-Methionine -> H2O + L-methionine-R-sulfoxide | cytosol | - | none (spontaneous) | -
L-methionine-R-sulfoxide reductase | L-methionine-R-sulfoxide + Reduced thioredoxin -> H2O + L-Methionine + Oxidized thioredoxin | cytosol | 1.8.4.14 | OLAFBI_00207 or OLAFBI_01334 or OLAFBI_02364 or OLAFBI_03384 or OLAFBI_03683 or OLAFBI_04719 or (OLAFBI_00207 and OLAFBI_03492) or (OLAFBI_02364 and OLAFBI_03384) or (OLAFBI_02364 and OLAFBI_03683) or (OLAFBI_03384 and OLAFBI_03492) or (OLAFBI_03384 and OLAFBI_04719) or (OLAFBI_03492 and OLAFBI_03683) or (OLAFBI_03683 and OLAFBI_04719) | -
MS_1 | L-Homocysteine + 5 Methyltetrahydropteroyltri L glutamate C25H36N8O12 <-> Tetrahydropteroyltri L glutamate C24H34N8O12 + L-Methionine | cytosol | - | OLAFBI_00187 | -
Methionine synthase | 5-Methyltetrahydrofolate + L-Homocysteine -> H+ + L-Methionine + 5,6,7,8-Tetrahydrofolate | cytosol | 2.1.1.13 | OLAFBI_00422 or OLAFBI_03557 | -
O succinylhomoserine lyase  H2S | Hydrogen sulfide + O-Succinyl-L-homoserine <-> L-Homocysteine + Succinate + H+ | cytosol | 2.5.1.-, 2.5.1.48 | OLAFBI_03541 | -
O-succinylhomoserine lyase (H2S) | Hydrogen sulfide + O-Succinyl-L-homoserine <-> H+ + L-Homocysteine + Succinate | cytosol | 2.5.1.-, 2.5.1.48 | OLAFBI_02772 or OLAFBI_03533 | -
O succinylhomoserine lyase  elimination   reversible | H2O + O-Succinyl-L-homoserine -> 2-Oxobutanoate + H+ + Ammonium + Succinate | cytosol | 2.5.1.48, 4.2.99.9 | OLAFBI_02772 | -